Model Exported from COBRA Toolbox (27410/group-assingment-team-10): Sphingolipid Metabolism
Organism: Yarrowia lipolytica CLIB122
31 reactions and 9 genes.

1. mannose inositol P 2 ceramide synthase ceramide 1 24C yeast specific (MIP2CS124_SC)
   0.01 mannose inositol phosphorylceramide ceramide 1 24C yeast specific + 0.01 phosphatidyl 1D myo inositol yeast specific <-> 0.01 1 2 Diacylglycerol yeast specific + 0.01 mannose inositol P 2 ceramide ceramide 1 24C yeast specific  (cytoplasm)
   Genes: YALI0E16434g

2. mannose inositol P 2 ceramide synthase ceramide 1 26C yeast specific (MIP2CS126_SC)
   0.01 mannose inositol phosphorylceramide ceramide 1 26C yeast specific + 0.01 phosphatidyl 1D myo inositol yeast specific <-> 0.01 1 2 Diacylglycerol yeast specific + 0.01 mannose inositol P 2 ceramide ceramide 1 26C yeast specific  (cytoplasm)
   Genes: YALI0E16434g

3. mannose inositol P 2 ceramide synthase ceramide 2 24C yeast specific (MIP2CS226_SC)
   0.01 mannose inositol phosphorylceramide ceramide 2 26C yeast specific + 0.01 phosphatidyl 1D myo inositol yeast specific <-> 0.01 1 2 Diacylglycerol yeast specific + 0.01 mannose inositol P 2 ceramide ceramide 2 26C yeast specific  (cytoplasm)
   Genes: YALI0E16434g

4. mannose inositol P 2 ceramide synthase ceramide 3 24C yeast specific (MIP2CS324_SC)
   0.01 mannose inositol phosphorylceramide ceramide 3 24C yeast specific + 0.01 phosphatidyl 1D myo inositol yeast specific <-> 0.01 1 2 Diacylglycerol yeast specific + 0.01 mannose inositol P 2 ceramide ceramide 3 24C yeast specific  (cytoplasm)
   Genes: YALI0E16434g

5. mannose inositol P 2 ceramide synthase ceramide 3 26C yeast specific (MIP2CS326_SC)
   0.01 mannose inositol phosphorylceramide ceramide 3 26C + 0.01 phosphatidyl 1D myo inositol yeast specific <-> 0.01 1 2 Diacylglycerol yeast specific + 0.01 mannose inositol P 2 ceramide ceramide 3 26C yeast specific  (cytoplasm)
   Genes: YALI0E16434g

6. mannose inositol P 2 ceramide synthase ceramide 2 26C yeast specific (MIP2CS224_SC)
   0.01 mannose inositol phosphorylceramide ceramide 2 24C yeast specific + 0.01 phosphatidyl 1D myo inositol yeast specific -> 0.01 1 2 Diacylglycerol yeast specific + 0.01 mannose inositol P 2 ceramide ceramide 2 24C yeast specific  (cytoplasm)
   Genes: YALI0E16434g Closed in the default model.

7. serine C palmitoyltransferase (SERPT), EC 2.3.1.50
   H + Palmitoyl CoA n C160CoA + L_Serine -> 3_Dehydrosphinganine + CO2 + Coenzyme_A  (cytoplasm)
   Genes: YALI0C03179g and YALI0F15345g

8. 3 Dehydrosphinganine reductase (3DSPHR), EC 1.1.1.102
   3_Dehydrosphinganine + H + Nicotinamide adenine dinucleotide phosphate reduced -> NADP+ + Sphinganine  (cytoplasm)
   Genes: YALI0B17688g

9. Ceramide 1 synthase 24C (CERS124)
   Sphinganine + tetracosanoyl CoA n C240CoA -> Ceramide 1 Sphinganinen C240 + Coenzyme_A + H  (cytoplasm)

10. Ceramide 1 hydroxylase 24C (CERH124)
   Ceramide 1 Sphinganinen C240 + H + Nicotinamide adenine dinucleotide phosphate reduced + O2 -> Ceramide 2 Phytosphingosinen C240 + H2O + NADP+  (cytoplasm)
   Genes: YALI0E17347g

11. Ceramide 3 synthase 24C (CERS324)
   Ceramide 2 Phytosphingosinen C240 + H + Nicotinamide adenine dinucleotide phosphate reduced + O2 -> Ceramide 3 Phytosphingosinen C240OH + H2O + NADP+  (cytoplasm)
   Genes: YALI0F12749g

12. Inositol phosphorylceramide synthase ceramide 3 24C yeast specific (IPCS324_SC)
   Ceramide 3 Phytosphingosinen C240OH + 0.01 phosphatidyl 1D myo inositol yeast specific -> 0.01 1 2 Diacylglycerol yeast specific + 0.01 Inositol phosphorylceramide ceramide 3 24C yeast specific  (cytoplasm)
   Genes: YALI0E16434g

13. Inositol phosphorylceramide synthase ceramide 2 24C yeast specific (IPCS224_SC)
   Ceramide 2 Phytosphingosinen C240 + 0.01 phosphatidyl 1D myo inositol yeast specific -> 0.01 1 2 Diacylglycerol yeast specific + 0.01 Inositol phosphorylceramide ceramide 2 24C yeast specific  (cytoplasm)
   Genes: YALI0E16434g

14. Ceramide 2 synthase 24C (CERS2_24)
   Ceramide 1 Sphinganinen C240 + H + Nicotinamide adenine dinucleotide phosphate reduced + O2 -> Ceramide 2 Sphinganinen C240OH + H2O + NADP+  (cytoplasm)
   Genes: YALI0F12749g

15. Inositol phosphorylceramide synthase ceramide 1 24C yeast specific (IPCS124_SC)
   Ceramide 1 Sphinganinen C240 + 0.01 phosphatidyl 1D myo inositol yeast specific -> 0.01 1 2 Diacylglycerol yeast specific + 0.01 Inositol phosphorylceramide ceramide 1 24C yeast specific  (cytoplasm)
   Genes: YALI0E16434g

16. Ceramide 1 synthase 26C (CERS126)
   Hexacosanoyl CoA n C260CoA + Sphinganine -> Ceramide 1 Sphinganinen C260 + Coenzyme_A + H  (cytoplasm)

17. Ceramide 1 hydroxylase 26C (CERH126)
   Ceramide 1 Sphinganinen C260 + H + Nicotinamide adenine dinucleotide phosphate reduced + O2 -> Ceramide 2 Phytosphingosinen C260 + H2O + NADP+  (cytoplasm)
   Genes: YALI0E17347g

18. Ceramide 3 synthase 26C (CERS326)
   Ceramide 2 Phytosphingosinen C260 + H + Nicotinamide adenine dinucleotide phosphate reduced + O2 -> Ceramide 3 Phytosphingosinen C260OH + H2O + NADP+  (cytoplasm)
   Genes: YALI0F12749g

19. Inositol phosphorylceramide synthase ceramide 3 26C yeast specific (IPCS326_SC)
   Ceramide 3 Phytosphingosinen C260OH + 0.01 phosphatidyl 1D myo inositol yeast specific -> 0.01 1 2 Diacylglycerol yeast specific + 0.01 Inositol phosphorylceramide ceramide 3 26C yeast specific  (cytoplasm)
   Genes: YALI0E16434g

20. Inositol phosphoryceramide synthase ceramide 2 26C yeast specific (IPCS226_SC)
   Ceramide 2 Phytosphingosinen C260 + 0.01 phosphatidyl 1D myo inositol yeast specific -> 0.01 1 2 Diacylglycerol yeast specific + 0.01 Inositol phosphorylceramide ceramide 2 26C yeast specific  (cytoplasm)
   Genes: YALI0E16434g

21. Ceramide 2 synthase 26C (CERS2_26)
   Ceramide 1 Sphinganinen C260 + H + Nicotinamide adenine dinucleotide phosphate reduced + O2 -> Ceramide 2 Sphinganinen C260OH + H2O + NADP+  (cytoplasm)
   Genes: YALI0F12749g

22. Inositol phosphorylceramide synthase ceramide 1 26C yeast specific (IPCS126_SC)
   Ceramide 1 Sphinganinen C260 + 0.01 phosphatidyl 1D myo inositol yeast specific -> 0.01 1 2 Diacylglycerol yeast specific + 0.01 Inositol phosphorylceramide ceramide 1 26C yeast specific  (cytoplasm)
   Genes: YALI0E16434g

23. Phytosphingosine synthesis (PSPHS), EC 1.14.13.169
   H + Nicotinamide adenine dinucleotide phosphate reduced + O2 + Sphinganine -> H2O + NADP+ + Phytosphingosine  (cytoplasm)
   Genes: YALI0E17347g

24. Ceramide 2 synthase 24C (CERS224)
   Phytosphingosine + tetracosanoyl CoA n C240CoA -> Ceramide 2 Phytosphingosinen C240 + Coenzyme_A + H  (cytoplasm)

25. Ceramide 2 synthase 26C (CERS226)
   Hexacosanoyl CoA n C260CoA + Phytosphingosine -> Ceramide 2 Phytosphingosinen C260 + Coenzyme_A + H  (cytoplasm)

26. sphingolipid long chain base kinase phytosphingosine (SLCBK2), EC 2.7.1.91
   ATP + Phytosphingosine -> ADP + H + Phytosphingosine 1 phosphate  (cytoplasm)
   Genes: YALI0B11154g

27. phytosphingosine phosphate lyase (PSPHPL), EC 4.1.2.27
   Phytosphingosine 1 phosphate -> 2 Hydroxy hexadecanal + Ethanolamine_phosphate  (cytoplasm)
   Genes: YALI0E28237g

28. sphingoid base phosphate phosphatase phytosphingosine 1 phosphate (SBPP2), EC 3.1.3
   H2O + Phytosphingosine 1 phosphate -> Phosphate + Phytosphingosine  (cytoplasm)
   Genes: YALI0E21197g or YALI0E21197g

29. sphingolipid long chain base kinase sphinganine (SLCBK1), EC 2.7.1.91
   ATP + Sphinganine -> ADP + H + Sphinganine 1 phosphate  (cytoplasm)
   Genes: YALI0B11154g

30. sphingoid base phosphate phosphatase sphinganine 1 phosphatase (SBPP1), EC 3.1.3, 3.1.3.-, 3.1.3.4
   H2O + Sphinganine 1 phosphate -> Phosphate + Sphinganine  (cytoplasm)
   Genes: YALI0E21197g or YALI0E21197g

31. sphinganine phosphate lyase (SPHPL), EC 4.1.2.27
   Sphinganine 1 phosphate -> Ethanolamine_phosphate + Hexadecanal n C160  (cytoplasm)
   Genes: YALI0E28237g

Genes: YALI0B17688g, YALI0E17347g, YALI0F12749g, YALI0E16434g, YALI0E28237g, YALI0E21197g, YALI0C03179g, YALI0F15345g, YALI0B11154g